One subsystem of KBase model GCF_001553935.1, a genome-scale metabolic model of Actinomyces oris: 13 reactions and 12 genes.
The model file names no subsystems; reactions are grouped by the subsystem or pathway that their identifiers have in BiGG, VMH, KEGG or MetaCyc, so a group may be only a fragment of its pathway.

1. N-Acetyl-D-glucosamine 6-phosphate 2-epimerase, EC 5.1.3.9
   N-Acetyl-D-glucosamine 6-phosphate ⇌ N-Acetylmannosamine 6-phosphate  (cytosol)
   Genes: AXE84_RS00640
   KEGG R02087

2. ATP:N-acyl-D-mannosamine 6-phosphotransferase, EC 2.7.1.60
   ATP + N-Acetyl-D-mannosamine ⇌ ADP + H+ + N-Acetylmannosamine 6-phosphate  (cytosol)
   Genes: AXE84_RS00645
   KEGG R02705

3. UDP-N-acetylmuramate:NADP+ oxidoreductase, EC 1.1.1.158, 1.3.1.98
   NADP + UDP-MurNAc ⇌ NADPH + H+ + UDP-N-acetylglucosamine enolpyruvate  (cytosol)
   Genes: AXE84_RS02330
   KEGG R03192

4. Phosphoenolpyruvate:UDP-N-acetyl-D-glucosamine 1-carboxyvinyl-transferase, EC 2.5.1.7
   UDP-N-acetylglucosamine + Phosphoenolpyruvate ⇌ Phosphate + UDP-N-acetylglucosamine enolpyruvate  (cytosol)
   Genes: AXE84_RS00230
   KEGG R00660

5. chitobiose N-acetylglucosaminohydrolase, EC 3.2.1.52
   H2O + Chitobiose → 2 N-Acetyl-D-glucosamine  (cytosol)
   Genes: AXE84_RS02985
   KEGG R00022

6. N-acetyl-D-glucosamine 2-epimerase, EC 2.7.1.59, 5.1.3.8
   N-Acetyl-D-glucosamine ⇌ N-Acetyl-D-mannosamine  (cytosol)
   Genes: AXE84_RS04620
   KEGG R01207

7. Acetyl-CoA:D-glucosamine-1-phosphate N-acetyltransferase, EC 2.3.1.157
   Acetyl-CoA + D-Glucosamine1-phosphate → CoA + H+ + N-Acetyl-D-glucosamine1-phosphate  (cytosol)
   Genes: AXE84_RS06485
   KEGG R05332

8. UTP:N-acetyl-alpha-D-glucosamine-1-phosphate uridylyltransferase, EC 2.7.7.23
   UTP + N-Acetyl-D-glucosamine1-phosphate ⇌ PPi + UDP-N-acetylglucosamine  (cytosol)
   Genes: AXE84_RS06485
   KEGG R00416

9. UDP-N-acetyl-D-glucosamine 2-epimerase, EC 3.2.1.183, 5.1.3.14
   H2O + UDP-N-acetylglucosamine → UDP + N-Acetyl-D-mannosamine  (cytosol)
   Genes: AXE84_RS09730
   KEGG R00414

10. UDP-N-acetyl-D-glucosamine 4-epimerase, EC 5.1.3.2, 5.1.3.7
   UDP-N-acetylglucosamine ⇌ UDP-N-acetyl-D-galactosamine  (cytosol)
   Genes: AXE84_RS07640 and AXE84_RS07775
   KEGG R00418

11. UDP-N-acetyl-D-glucosamine 2-epimerase, EC 5.1.3.14
   UDP-N-acetylglucosamine ⇌ UDP-N-acetyl-D-mannosamine  (cytosol)
   Genes: AXE84_RS09730
   KEGG R00420

12. D-Glucosamine 1-phosphate 1,6-phosphomutase, EC 5.4.2.10
   D-Glucosamine1-phosphate ⇌ D-Glucosamine phosphate  (cytosol)
   Genes: AXE84_RS01970
   KEGG R02060

13. D-glucosamine-6-phosphate aminohydrolase (ketol isomerizing), EC 3.5.99.6
   H2O + D-Glucosamine phosphate → NH3 + D-fructose-6-phosphate  (cytosol)
   Genes: AXE84_RS00620
   KEGG R00765

Subsystem: Amino sugar and nucleotide sugar metabolism